A KEGG organism pathway
Organism: Enterococcus mundtii (Prokaryotes > Bacteria > Bacilli > Enterococcus)
Projected from a reference pathway through KEGG orthologs, so not all of it need apply to this organism.

[Reaction sequence 1]
1. Pyruvate + Thiamin diphosphate => 2-(alpha-Hydroxyethyl)thiamine diphosphate. Pyruvate + Thiamin diphosphate <=> 2-(alpha-Hydroxyethyl)thiamine diphosphate + CO2 (R00014, EC 1.2.4.1, 2.2.1.6). Catalysed by pyruvate dehydrogenase E1 component subunit alpha: EMQU_1179; pyruvate dehydrogenase E1 component subunit beta: pdhB (EMQU_1180); acetolactate synthase I/II/III large subunit: alsS (EMQU_1811).
2. 2-(alpha-Hydroxyethyl)thiamine diphosphate + Enzyme N6-(lipoyl)lysine <=> [Dihydrolipoyllysine-residue acetyltransferase] S-acetyldihydrolipoyllysine + Thiamin diphosphate (R03270, EC 1.2.4.1). Catalysed by pyruvate dehydrogenase E1 component subunit alpha: EMQU_1179; pyruvate dehydrogenase E1 component subunit beta: pdhB.
3. [Dihydrolipoyllysine-residue acetyltransferase] S-acetyldihydrolipoyllysine => Acetyl-CoA + Enzyme N6-(dihydrolipoyl)lysine. Acetyl-CoA + Enzyme N6-(dihydrolipoyl)lysine <=> CoA + [Dihydrolipoyllysine-residue acetyltransferase] S-acetyldihydrolipoyllysine (R02569, EC 2.3.1.12). Catalysed by pyruvate dehydrogenase E2 component (dihydrolipoyllysine-residue acetyltransferase): EMQU_1181.
- Alternative to steps 1-3: Pyruvate => Acetyl-CoA. Pyruvate + CoA + NAD+ <=> Acetyl-CoA + CO2 + NADH + H+ (R00209, EC 1.2.1.104). Catalysed by pyruvate dehydrogenase E1 component subunit alpha: EMQU_1179; pyruvate dehydrogenase E1 component subunit beta: pdhB; dihydrolipoyl dehydrogenase: EMQU_1182; pyruvate dehydrogenase E2 component (dihydrolipoyllysine-residue acetyltransferase): EMQU_1181. Alternatively: 2 Reduced ferredoxin + Acetyl-CoA + CO2 + 2 H+ <=> 2 Oxidized ferredoxin + Pyruvate + CoA (R01196, EC 1.2.7.1). Catalysed by pyruvate-ferredoxin/flavodoxin oxidoreductase: nifJ (EMQU_1629). Alternatively: Pyruvate + CoA + Oxidized flavodoxin <=> Acetyl-CoA + CO2 + Reduced flavodoxin (R10866, EC 1.2.8.1). Catalysed by pyruvate-ferredoxin/flavodoxin oxidoreductase: nifJ.
4. Enzyme N6-(dihydrolipoyl)lysine => Enzyme N6-(lipoyl)lysine. Enzyme N6-(dihydrolipoyl)lysine + NAD+ <=> Enzyme N6-(lipoyl)lysine + NADH + H+ (R07618, EC 1.8.1.4). Catalysed by dihydrolipoyl dehydrogenase: EMQU_1182.

[Further reactions]
- Pyruvate => (S)-2-Acetolactate. (S)-2-Acetolactate + CO2 <=> 2 Pyruvate (R00226, EC 2.2.1.6). Catalysed by acetolactate synthase I/II/III large subunit: alsS.
- 3-Methyl-2-oxobutanoic acid <=> L-Valine. L-Valine + 2-Oxoglutarate <=> 3-Methyl-2-oxobutanoic acid + L-Glutamate (R01214, EC 2.6.1.42). Catalysed by branched-chain amino acid aminotransferase: EMQU_1259.
- 2-Oxobutanoate => (S)-2-Aceto-2-hydroxybutanoate. Pyruvate + 2-Oxobutanoate <=> (S)-2-Aceto-2-hydroxybutanoate + CO2 (R08648, EC 2.2.1.6). Catalysed by acetolactate synthase I/II/III large subunit: alsS.
- (S)-3-Methyl-2-oxopentanoic acid <=> L-Isoleucine. L-Isoleucine + 2-Oxoglutarate <=> (S)-3-Methyl-2-oxopentanoic acid + L-Glutamate (R02199, EC 2.6.1.42). Catalysed by branched-chain amino acid aminotransferase: EMQU_1259.
- L-Aspartate => 4-Phospho-L-aspartate. ATP + L-Aspartate <=> ADP + 4-Phospho-L-aspartate (R00480, EC 2.7.2.4). Catalysed by aspartate kinase: lysC (EMQU_0456).
- 4-Phospho-L-aspartate => L-Aspartate 4-semialdehyde. L-Aspartate 4-semialdehyde + Orthophosphate + NADP+ <=> 4-Phospho-L-aspartate + NADPH + H+ (R02291, EC 1.2.1.11). Catalysed by aspartate-semialdehyde dehydrogenase: asd (EMQU_0455).
- 2-Oxoglutarate <=> L-Glutamate. L-Alanine + 2-Oxoglutarate <=> Pyruvate + L-Glutamate (R00258, EC 2.6.1.2). Catalysed by alanine-synthesizing transaminase: EMQU_1144.
- 2-Oxoglutarate => Succinyl-CoA. 2-Oxoglutarate + CoA + NAD+ <=> Succinyl-CoA + CO2 + NADH + H+ (R08549, EC 1.2.1.105). Catalysed by dihydrolipoyl dehydrogenase: EMQU_1182.
- 2-Oxoadipate => Glutaryl-CoA. 2-Oxoadipate + CoA + NAD+ <=> Glutaryl-CoA + CO2 + NADH + H+ (R01933, EC 1.2.1.-). Catalysed by dihydrolipoyl dehydrogenase: EMQU_1182.
- (S)-2-Acetolactate => (R)-Acetoin. (S)-2-Acetolactate <=> (R)-Acetoin + CO2 (R02948, EC 4.1.1.5). Catalysed by acetolactate decarboxylase: alsD (EMQU_1801).
- 3-Methyl-2-oxobutanoic acid => 2-Methylpropanoyl-CoA. 3-Methyl-2-oxobutanoic acid + CoA + NAD+ <=> 2-Methylpropanoyl-CoA + CO2 + NADH + H+ (R01210, EC 1.2.1.25). Catalysed by dihydrolipoyl dehydrogenase: EMQU_1182.
- 2-Oxobutanoate <=> (S)-2-Aminobutanoate. (S)-2-Aminobutanoate + 2-Oxoglutarate <=> 2-Oxobutanoate + L-Glutamate (R10991, EC 2.6.1.42). Catalysed by branched-chain amino acid aminotransferase: EMQU_1259.
- (S)-3-Methyl-2-oxopentanoic acid => (S)-2-Methylbutanoyl-CoA. (S)-3-Methyl-2-oxopentanoic acid + CoA + NAD+ <=> (S)-2-Methylbutanoyl-CoA + CO2 + NADH + H+ (R03171, EC 1.2.1.25). Catalysed by dihydrolipoyl dehydrogenase: EMQU_1182.
- 4-Methyl-2-oxopentanoate <=> L-Leucine. L-Leucine + 2-Oxoglutarate <=> 4-Methyl-2-oxopentanoate + L-Glutamate (R01090, EC 2.6.1.42). Catalysed by branched-chain amino acid aminotransferase: EMQU_1259.
- 4-Methyl-2-oxopentanoate => 3-Methylbutanoyl-CoA. 4-Methyl-2-oxopentanoate + CoA + NAD+ <=> 3-Methylbutanoyl-CoA + CO2 + NADH + H+ (R01651, EC 1.2.1.25). Catalysed by dihydrolipoyl dehydrogenase: EMQU_1182.
- Links 2-Oxo-5-methylthiopentanoic acid and Homomethionine. 2-Oxo-5-methylthiopentanoic acid + L-Amino acid <=> Homomethionine + 2-Oxo acid (R08622, EC 2.6.1.-). Catalysed by branched-chain amino acid aminotransferase: EMQU_1259.
- Links 2-Oxo-6-methylthiohexanoic acid and Dihomomethionine. 2-Oxo-6-methylthiohexanoic acid + L-Amino acid <=> Dihomomethionine + 2-Oxo acid (R08626, EC 2.6.1.-). Catalysed by branched-chain amino acid aminotransferase: EMQU_1259.

This pathway is 2-Oxocarboxylic acid metabolism - Enterococcus mundtii.
KEGG pathway emu01210
Class: Pathway map

[Modules complete in this genome]
- Pyruvate oxidation, pyruvate => acetyl-CoA (M00307)
